One subsystem of Path2Models BMID000000141119, a genome-scale metabolic model of Geobacillus sp. (strain Y412MC52): 9 reactions and 18 genes.
The model assigns no subsystems; reactions are grouped by the KEGG pathway of their KEGG reaction, so a group may be only a fragment of its pathway. Arrows are two-way because the pipeline did not curate directions.

reaction | equation | compartment | EC | gene rule | PMID
R07899 | CoA + OPC4-3-ketoacyl-CoA <=> acetyl-CoA(4-) + jasmonoyl-CoA | intracellular | 2.3.1.16 | GYMC52_3112 or MetaCyc_GH52_2907_MONOMER or MetaCyc_GH52_3224_MONOMER | -
R07895 | CoA + OPC6-3-ketoacyl-CoA <=> acetyl-CoA(4-) + OPC4-CoA | intracellular | 2.3.1.16 | GYMC52_3112 or MetaCyc_GH52_2907_MONOMER or MetaCyc_GH52_3224_MONOMER | -
R07891 | CoA + OPC8-3-ketoacyl-CoA <=> acetyl-CoA(4-) + OPC6-CoA | intracellular | 2.3.1.16 | GYMC52_3112 or MetaCyc_GH52_2907_MONOMER or MetaCyc_GH52_3224_MONOMER | -
R07889 | H2O + OPC8-trans-2-enoyl-CoA <=> OPC8-3-hydroxyacyl-CoA | intracellular | 4.2.1.17, 4.2.1.74 | MetaCyc_GH52_1081_MONOMER or MetaCyc_GH52_1484_MONOMER or MetaCyc_GH52_1647_MONOMER or MetaCyc_GH52_1727_MONOMER or MetaCyc_GH52_1969_MONOMER or MetaCyc_GH52_2047_MONOMER or MetaCyc_GH52_2082_MONOMER or MetaCyc_GH52_2083_MONOMER or MetaCyc_GH52_2817_MONOMER or MetaCyc_GH52_2909_MONOMER | -
R07890 | H(+) + NADH(2-) + OPC8-3-ketoacyl-CoA <=> OPC8-3-hydroxyacyl-CoA + NAD(+) | intracellular | 1.1.1.211, 1.1.1.35 | MetaCyc_GH52_1309_MONOMER or MetaCyc_GH52_1483_MONOMER or MetaCyc_GH52_2080_MONOMER or MetaCyc_GH52_3225_MONOMER or MetaCyc_GH52_3599_MONOMER | -
R07894 | H(+) + NADH(2-) + OPC6-3-ketoacyl-CoA <=> OPC6-3-hydroxyacyl-CoA + NAD(+) | intracellular | 1.1.1.211, 1.1.1.35 | MetaCyc_GH52_1309_MONOMER or MetaCyc_GH52_1483_MONOMER or MetaCyc_GH52_2080_MONOMER or MetaCyc_GH52_3225_MONOMER or MetaCyc_GH52_3599_MONOMER | -
R07893 | H2O + OPC6-trans-2-enoyl-CoA <=> OPC6-3-hydroxyacyl-CoA | intracellular | 4.2.1.17, 4.2.1.74 | MetaCyc_GH52_1081_MONOMER or MetaCyc_GH52_1484_MONOMER or MetaCyc_GH52_1647_MONOMER or MetaCyc_GH52_1727_MONOMER or MetaCyc_GH52_1969_MONOMER or MetaCyc_GH52_2047_MONOMER or MetaCyc_GH52_2082_MONOMER or MetaCyc_GH52_2083_MONOMER or MetaCyc_GH52_2817_MONOMER or MetaCyc_GH52_2909_MONOMER | -
R07898 | H(+) + NADH(2-) + OPC4-3-ketoacyl-CoA <=> OPC4-3-hydroxyacyl-CoA + NAD(+) | intracellular | 1.1.1.211, 1.1.1.35 | MetaCyc_GH52_1309_MONOMER or MetaCyc_GH52_1483_MONOMER or MetaCyc_GH52_2080_MONOMER or MetaCyc_GH52_3225_MONOMER or MetaCyc_GH52_3599_MONOMER | -
R07897 | H2O + OPC4-trans-2-enoyl-CoA <=> OPC4-3-hydroxyacyl-CoA | intracellular | 4.2.1.17, 4.2.1.74 | MetaCyc_GH52_1081_MONOMER or MetaCyc_GH52_1484_MONOMER or MetaCyc_GH52_1647_MONOMER or MetaCyc_GH52_1727_MONOMER or MetaCyc_GH52_1969_MONOMER or MetaCyc_GH52_2047_MONOMER or MetaCyc_GH52_2082_MONOMER or MetaCyc_GH52_2083_MONOMER or MetaCyc_GH52_2817_MONOMER or MetaCyc_GH52_2909_MONOMER | -

Genes: GYMC52_3112, MetaCyc_GH52_2907_MONOMER, MetaCyc_GH52_3224_MONOMER, MetaCyc_GH52_1081_MONOMER, MetaCyc_GH52_1484_MONOMER, MetaCyc_GH52_1647_MONOMER, MetaCyc_GH52_1727_MONOMER, MetaCyc_GH52_1969_MONOMER, MetaCyc_GH52_2047_MONOMER, MetaCyc_GH52_2082_MONOMER, MetaCyc_GH52_2083_MONOMER, MetaCyc_GH52_2817_MONOMER, MetaCyc_GH52_2909_MONOMER, MetaCyc_GH52_1309_MONOMER, MetaCyc_GH52_1483_MONOMER, MetaCyc_GH52_2080_MONOMER, MetaCyc_GH52_3225_MONOMER, MetaCyc_GH52_3599_MONOMER

Subsystem: alpha-Linolenic acid metabolism